# Metabolic pathways - Acinetobacter tandoii (part 4 of 8)
KEGG pathway atn01100
Organism: Acinetobacter tandoii (Prokaryotes > Bacteria > other Gammaproteobacteria > Acinetobacter)
The steps and any description are KEGG's general ones. This genome's genes are matched to them by orthology.

## KDO2-lipid A biosynthesis, Raetz pathway, LpxL-LpxM type (module M00060, partly present)
5) UDP-2,3-bis(3-hydroxytetradecanoyl)glucosamine + Lipid X <=> Lipid A disaccharide. UDP-2,3-bis(3-hydroxytetradecanoyl)glucosamine + Lipid X <=> UDP + Lipid A disaccharide (R04606, EC 2.4.1.182). Catalysed by lipid-A-disaccharide synthase: FM020_08810.
6) Lipid A disaccharide <=> 2,3,2'3'-Tetrakis(3-hydroxytetradecanoyl)-D-glucosaminyl-1,6-beta-D-glucosamine 1,4'-bisphosphate. ATP + Lipid A disaccharide <=> ADP + 2,3,2'3'-Tetrakis(3-hydroxytetradecanoyl)-D-glucosaminyl-1,6-beta-D-glucosamine 1,4'-bisphosphate (R04657, EC 2.7.1.130). Catalysed by tetraacyldisaccharide 4'-kinase: FM020_09315.
7) 2,3,2'3'-Tetrakis(3-hydroxytetradecanoyl)-D-glucosaminyl-1,6-beta-D-glucosamine 1,4'-bisphosphate <=> 3-Deoxy-D-manno-octulosonyl-lipid IV(A). 2,3,2'3'-Tetrakis(3-hydroxytetradecanoyl)-D-glucosaminyl-1,6-beta-D-glucosamine 1,4'-bisphosphate + CMP-3-deoxy-D-manno-octulosonate <=> 3-Deoxy-D-manno-octulosonyl-lipid IV(A) + CMP (R04658, EC 2.4.99.12). Catalysed by 3-deoxy-D-manno-octulosonic-acid transferase: FM020_16675.
8) 3-Deoxy-D-manno-octulosonyl-lipid IV(A) <=> KDO2-lipid IVA. 3-Deoxy-D-manno-octulosonyl-lipid IV(A) + CMP-3-deoxy-D-manno-octulosonate <=> KDO2-lipid IVA + CMP (R05074, EC 2.4.99.13). Catalysed by 3-deoxy-D-manno-octulosonic-acid transferase: FM020_16675.
9) KDO2-lipid IVA <=> Lauroyl-KDO2-lipid IV(A). Dodecanoyl-[acyl-carrier protein] + KDO2-lipid IVA <=> Lauroyl-KDO2-lipid IV(A) + Acyl-carrier protein (R05146, EC 2.3.1.241). Catalysed by Kdo2-lipid IVA lauroyltransferase/acyltransferase: FM020_11090, FM020_13340, lpxL (FM020_13750).
10) Lauroyl-KDO2-lipid IV(A) <=> KDO2-lipid A. Reaction R05075. No gene is listed for this step.

## Methionine biosynthesis, aspartate => homoserine => methionine (module M00017, partly present)
1) L-Aspartate <=> 4-Phospho-L-aspartate. Reaction R00480 (FM020_05500), as in step 1 of module M00016.
2) 4-Phospho-L-aspartate <=> L-Aspartate 4-semialdehyde. Reaction R02291 (asd), as in step 2 of module M00016.
3) L-Aspartate 4-semialdehyde <=> L-Homoserine. Reaction R01773 (FM020_14860), as in step 3 of module M00018. Alternatively: Reaction R01775 (FM020_14860), as in step 3 of module M00018.
4) L-Homoserine <=> O-Succinyl-L-homoserine. Succinyl-CoA + L-Homoserine <=> CoA + O-Succinyl-L-homoserine (R01777, EC 2.3.1.46). Catalysed by homoserine O-acetyltransferase/O-succinyltransferase: FM020_13530.
5) O-Succinyl-L-homoserine <=> L-Cystathionine. Reaction R03260. No gene is listed for this step.
6) From the product of step 3: L-Homoserine <=> O-Phospho-L-homoserine. Reaction R01771 (thrH, FM020_00300), as in step 4 of module M00018.
7) O-Phospho-L-homoserine <=> L-Cystathionine. Reaction R13363. No gene is listed for this step.
8) L-Cystathionine <=> L-Homocysteine. L-Cystathionine + H2O <=> L-Homocysteine + Ammonia + Pyruvate (R01286, EC 4.4.1.13). Catalysed by cysteine-S-conjugate beta-lyase: FM020_01025.
9) L-Homocysteine <=> L-Methionine. 5-Methyltetrahydrofolate + L-Homocysteine <=> Tetrahydrofolate + L-Methionine (R00946, EC 2.1.1.13). Catalysed by 5-methyltetrahydrofolate--homocysteine methyltransferase: metH (FM020_03990). Alternatively: 5-Methyltetrahydropteroyltri-L-glutamate + L-Homocysteine <=> Tetrahydropteroyltri-L-glutamate + L-Methionine (R04405, EC 2.1.1.14). Catalysed by 5-methyltetrahydropteroyltriglutamate--homocysteine methyltransferase: FM020_05785.

## Reductive citrate cycle (Arnon-Buchanan cycle) (module M00173, partly present)
1) Acetyl-CoA <=> Pyruvate. Reaction R01196 or R10866. No gene is listed for this step.
2) Pyruvate <=> Phosphoenolpyruvate. ATP + Pyruvate + H2O <=> AMP + Phosphoenolpyruvate + Orthophosphate (R00199, EC 2.7.9.2). Catalysed by pyruvate, water dikinase: ppsA (FM020_06965).
3) Phosphoenolpyruvate <=> Oxaloacetate. Orthophosphate + Oxaloacetate <=> H2O + Phosphoenolpyruvate + CO2 (R00345, EC 4.1.1.31). Catalysed by phosphoenolpyruvate carboxylase: FM020_16145.
4) Oxaloacetate <=> (S)-Malate. Reaction R00342 (FM020_01365), as in step 10 of module M00009.
5) (S)-Malate <=> Fumarate. Reaction R01082 (FM020_13480, fumC), as in step 9 of module M00009.
6) Fumarate <=> Succinate. Reaction R02164 (FM020_11670, FM020_11665, sdhC, sdhD), as in step 8 of module M00009.
7) Succinate <=> Succinyl-CoA. Reaction R00405 (sucD, sucC), as in step 7 of module M00009.
8) Succinyl-CoA <=> 2-Oxoglutarate. Reaction R01197. No gene is listed for this step.
9) 2-Oxoglutarate <=> Isocitrate. Reaction R00267 (FM020_10390), as in step 3 of module M00009.
10) Isocitrate <=> cis-Aconitate. Reaction R01900 (acnA, FM020_07115), as in step 2 of module M00009.
11) cis-Aconitate <=> Citrate. Reaction R01325 (acnA, FM020_07115), as in step 2 of module M00009.
12) Citrate <=> (3S)-Citryl-CoA. Reaction R01322. No gene is listed for this step.
13) (3S)-Citryl-CoA <=> Oxaloacetate + Acetyl-CoA. Reaction R00354. No gene is listed for this step.

## Phenylacetate degradation, phenylaxetate => acetyl-CoA/succinyl-CoA (module M00878, partly present)
1) Phenylacetic acid <=> Phenylacetyl-CoA. ATP + Phenylacetic acid + CoA <=> AMP + Diphosphate + Phenylacetyl-CoA (R02539, EC 6.2.1.30). Catalysed by phenylacetate-CoA ligase: paaF (FM020_02955).
2) Phenylacetyl-CoA <=> 2-(1,2-Epoxy-1,2-dihydrophenyl)acetyl-CoA. Phenylacetyl-CoA + Oxygen + NADPH + H+ <=> 2-(1,2-Epoxy-1,2-dihydrophenyl)acetyl-CoA + H2O + NADP+ (R09838, EC 1.14.13.149). Catalysed by ring-1,2-phenylacetyl-CoA epoxidase subunit PaaA: paaA (FM020_02910); ring-1,2-phenylacetyl-CoA epoxidase subunit PaaB: FM020_02915; ring-1,2-phenylacetyl-CoA epoxidase subunit PaaC: paaC (FM020_02920); ring-1,2-phenylacetyl-CoA epoxidase subunit PaaD: paaJ (FM020_02925); ring-1,2-phenylacetyl-CoA epoxidase subunit PaaE: paaK (FM020_02930).
3) 2-(1,2-Epoxy-1,2-dihydrophenyl)acetyl-CoA <=> 2-Oxepin-2(3H)-ylideneacetyl-CoA (R09837, EC 5.3.3.18). Catalysed by 2-(1,2-epoxy-1,2-dihydrophenyl)acetyl-CoA isomerase: FM020_02940.
4) 2-Oxepin-2(3H)-ylideneacetyl-CoA <=> 3-Oxo-5,6-dehydrosuberyl-CoA semialdehyde. 2-Oxepin-2(3H)-ylideneacetyl-CoA + H2O <=> 3-Oxo-5,6-dehydrosuberyl-CoA semialdehyde (R09836, EC 3.3.2.12). Catalysed by oxepin-CoA hydrolase / 3-oxo-5,6-dehydrosuberyl-CoA semialdehyde dehydrogenase: paaZ (FM020_02905).
5) 3-Oxo-5,6-dehydrosuberyl-CoA semialdehyde <=> 3-Oxo-5,6-dehydrosuberyl-CoA. 3-Oxo-5,6-dehydrosuberyl-CoA semialdehyde + NADP+ + H2O <=> 3-Oxo-5,6-dehydrosuberyl-CoA + NADPH + H+ (R09820, EC 1.2.1.91). Catalysed by oxepin-CoA hydrolase / 3-oxo-5,6-dehydrosuberyl-CoA semialdehyde dehydrogenase: paaZ.
6) 3-Oxo-5,6-dehydrosuberyl-CoA <=> 5-Carboxy-2-pentenoyl-CoA. 3-Oxo-5,6-dehydrosuberyl-CoA + CoA <=> 5-Carboxy-2-pentenoyl-CoA + Acetyl-CoA (R09839, EC 2.3.1.223). Catalysed by 2-(1,2-epoxy-1,2-dihydrophenyl)acetyl-CoA isomerase: FM020_02940.
7) 5-Carboxy-2-pentenoyl-CoA <=> (3S)-3-Hydroxyadipyl-CoA. 5-Carboxy-2-pentenoyl-CoA + H2O <=> (3S)-3-Hydroxyadipyl-CoA (R06942, EC 4.2.1.17). Catalysed by enoyl-CoA hydratase: FM020_00240, FM020_02935; 3-hydroxyacyl-CoA dehydrogenase / enoyl-CoA hydratase / 3-hydroxybutyryl-CoA epimerase: FM020_12940; 3-hydroxyacyl-CoA dehydrogenase / enoyl-CoA hydratase / 3-hydroxybutyryl-CoA epimerase / enoyl-CoA isomerase: fadB.
8) (3S)-3-Hydroxyadipyl-CoA <=> 3-Oxoadipyl-CoA. (3S)-3-Hydroxyadipyl-CoA + NAD+ <=> 3-Oxoadipyl-CoA + NADH + H+ (R06941, EC 1.1.1.157, 1.1.1.35). Catalysed by 3-hydroxyacyl-CoA dehydrogenase: FM020_09920; 3-hydroxybutyryl-CoA dehydrogenase: FM020_02945; 3-hydroxyacyl-CoA dehydrogenase / enoyl-CoA hydratase / 3-hydroxybutyryl-CoA epimerase: FM020_12940; 3-hydroxyacyl-CoA dehydrogenase / enoyl-CoA hydratase / 3-hydroxybutyryl-CoA epimerase / enoyl-CoA isomerase: fadB.
9) 3-Oxoadipyl-CoA <=> Succinyl-CoA. Succinyl-CoA + Acetyl-CoA <=> CoA + 3-Oxoadipyl-CoA (R00829, EC 2.3.1.16). Catalysed by acetyl-CoA acyltransferase: fadA.

## Riboflavin biosynthesis, plants and bacteria, GTP => riboflavin/FMN/FAD (module M00125, partly present)
1) GTP <=> 2,5-Diamino-6-(5-phospho-D-ribosylamino)pyrimidin-4(3H)-one. GTP + 4 H2O <=> Formate + 2,5-Diamino-6-(5-phospho-D-ribosylamino)pyrimidin-4(3H)-one + 2 Orthophosphate (R00425, EC 3.5.4.25). Catalysed by GTP cyclohydrolase II: ribA (FM020_00900); 3,4-dihydroxy 2-butanone 4-phosphate synthase / GTP cyclohydrolase II: ribB (FM020_15430).
2) 2,5-Diamino-6-(5-phospho-D-ribosylamino)pyrimidin-4(3H)-one <=> 5-Amino-6-(5'-phosphoribosylamino)uracil. 2,5-Diamino-6-(5-phospho-D-ribosylamino)pyrimidin-4(3H)-one + H2O <=> 5-Amino-6-(5'-phosphoribosylamino)uracil + Ammonia (R03459, EC 3.5.4.26). Catalysed by diaminohydroxyphosphoribosylaminopyrimidine deaminase / 5-amino-6-(5-phosphoribosylamino)uracil reductase: ribD (FM020_14945).
3) 5-Amino-6-(5'-phosphoribosylamino)uracil <=> 5-Amino-6-(5'-phospho-D-ribitylamino)uracil. 5-Amino-6-(5'-phospho-D-ribitylamino)uracil + NADP+ <=> 5-Amino-6-(5'-phosphoribosylamino)uracil + NADPH + H+ (R03458, EC 1.1.1.193). Catalysed by diaminohydroxyphosphoribosylaminopyrimidine deaminase / 5-amino-6-(5-phosphoribosylamino)uracil reductase: ribD.
4) 5-Amino-6-(5'-phospho-D-ribitylamino)uracil <=> 5-Amino-6-(1-D-ribitylamino)uracil. Reaction R07280. No gene is listed for this step.
5) New starting compound: D-Ribulose 5-phosphate <=> L-3,4-Dihydroxybutan-2-one 4-phosphate. D-Ribulose 5-phosphate <=> L-3,4-Dihydroxybutan-2-one 4-phosphate + Formate (R07281, EC 4.1.99.12). Catalysed by 3,4-dihydroxy 2-butanone 4-phosphate synthase: ribB (FM020_11830); 3,4-dihydroxy 2-butanone 4-phosphate synthase / GTP cyclohydrolase II: ribB.
6) 5-Amino-6-(1-D-ribitylamino)uracil + L-3,4-Dihydroxybutan-2-one 4-phosphate <=> 6,7-Dimethyl-8-(D-ribityl)lumazine. 5-Amino-6-(1-D-ribitylamino)uracil + L-3,4-Dihydroxybutan-2-one 4-phosphate <=> 6,7-Dimethyl-8-(D-ribityl)lumazine + 2 H2O + Orthophosphate (R04457, EC 2.5.1.78). Catalysed by 6,7-dimethyl-8-ribityllumazine synthase: ribE (FM020_15435).
7) 6,7-Dimethyl-8-(D-ribityl)lumazine <=> Riboflavin. 2 6,7-Dimethyl-8-(D-ribityl)lumazine <=> Riboflavin + 5-Amino-6-(1-D-ribitylamino)uracil (R00066, EC 2.5.1.9). Catalysed by riboflavin synthase: FM020_14935.
8) Riboflavin <=> FMN. ATP + Riboflavin <=> ADP + FMN (R00549, EC 2.7.1.26). Catalysed by riboflavin kinase / FMN adenylyltransferase: ribF (FM020_15760).
9) FMN <=> FAD. ATP + FMN <=> Diphosphate + FAD (R00161, EC 2.7.7.2). Catalysed by riboflavin kinase / FMN adenylyltransferase: ribF.

## Ubiquinone biosynthesis, prokaryotes, chorismate (+ polyprenyl-PP) => ubiquinol (module M00117, partly present)
1) Chorismate <=> 4-Hydroxybenzoate. 4-Hydroxybenzoate + Pyruvate <=> Chorismate (R01302, EC 4.1.3.40). Catalysed by chorismate lyase: FM020_11275.
2) 4-Hydroxybenzoate + all-trans-Polyprenyl diphosphate <=> 4-Hydroxy-3-polyprenylbenzoate. all-trans-Polyprenyl diphosphate + 4-Hydroxybenzoate <=> 4-Hydroxy-3-polyprenylbenzoate + Diphosphate (R05000, EC 2.5.1.39). Catalysed by 4-hydroxybenzoate polyprenyltransferase: FM020_11270.
3) 4-Hydroxy-3-polyprenylbenzoate <=> 2-Polyprenylphenol. Reaction R04985. No gene is listed for this step.
4) 2-Polyprenylphenol <=> 2-Polyprenyl-6-hydroxyphenol. 2-Polyprenylphenol + NADPH + H+ + Oxygen <=> 2-Polyprenyl-6-hydroxyphenol + NADP+ + H2O (R08768, EC 1.14.13.240). Catalysed by 2-polyprenylphenol 6-hydroxylase: FM020_03735.
5) 2-Polyprenyl-6-hydroxyphenol <=> 2-Polyprenyl-6-methoxyphenol. 2-Polyprenyl-6-hydroxyphenol + S-Adenosyl-L-methionine <=> 2-Polyprenyl-6-methoxyphenol + S-Adenosyl-L-homocysteine (R08769, EC 2.1.1.222). Catalysed by 2-polyprenyl-6-hydroxyphenyl methylase / 3-demethylubiquinone-9 3-methyltransferase: ubiG (FM020_15690).
6) 2-Polyprenyl-6-methoxyphenol <=> 2-Methoxy-6-all-trans-polyprenyl-1,4-benzoquinol. 2-Polyprenyl-6-methoxyphenol + Oxygen <=> 2-Methoxy-6-all-trans-polyprenyl-1,4-benzoquinol + H2O (R12658, EC 1.14.13.-). Catalysed by 2-octaprenyl-6-methoxyphenol hydroxylase: ubiH (FM020_03730).
7) 2-Methoxy-6-all-trans-polyprenyl-1,4-benzoquinol <=> 5-Methoxy-2-methyl-3-(all-trans-polyprenyl)benzene-1,4-diol. S-Adenosyl-L-methionine + 2-Methoxy-6-all-trans-polyprenyl-1,4-benzoquinol <=> S-Adenosyl-L-homocysteine + 5-Methoxy-2-methyl-3-(all-trans-polyprenyl)benzene-1,4-diol (R09737, EC 2.1.1.201). Catalysed by demethylmenaquinone methyltransferase / 2-methoxy-6-polyprenyl-1,4-benzoquinol methylase: ubiE (FM020_14305).
8) 5-Methoxy-2-methyl-3-(all-trans-polyprenyl)benzene-1,4-diol <=> 3-Demethylubiquinol. 5-Methoxy-2-methyl-3-(all-trans-polyprenyl)benzene-1,4-diol + Reduced acceptor + Oxygen <=> 3-Demethylubiquinol + Acceptor + H2O (R12067, EC 1.14.99.60). Catalysed by 3-demethoxyubiquinol 3-hydroxylase: coq7 (FM020_07085).
9) 3-Demethylubiquinol <=> Ubiquinol. S-Adenosyl-L-methionine + 3-Demethylubiquinol <=> S-Adenosyl-L-homocysteine + Ubiquinol (R12657, EC 2.1.1.64). Catalysed by 2-polyprenyl-6-hydroxyphenyl methylase / 3-demethylubiquinone-9 3-methyltransferase: ubiG.

## C5 isoprenoid biosynthesis, non-mevalonate pathway (module M00096, partly present)
1) D-Glyceraldehyde 3-phosphate + Pyruvate <=> 1-Deoxy-D-xylulose 5-phosphate. Pyruvate + D-Glyceraldehyde 3-phosphate <=> 1-Deoxy-D-xylulose 5-phosphate + CO2 (R05636, EC 2.2.1.7). Catalysed by 1-deoxy-D-xylulose-5-phosphate synthase: FM020_00905.
2) 1-Deoxy-D-xylulose 5-phosphate <=> 2-C-Methyl-D-erythritol 4-phosphate. 2-C-Methyl-D-erythritol 4-phosphate + NADP+ <=> 1-Deoxy-D-xylulose 5-phosphate + NADPH + H+ (R05688, EC 1.1.1.267). Catalysed by 1-deoxy-D-xylulose-5-phosphate reductoisomerase: FM020_09110.
3) 2-C-Methyl-D-erythritol 4-phosphate <=> 4-(Cytidine 5'-diphospho)-2-C-methyl-D-erythritol. 2-C-Methyl-D-erythritol 4-phosphate + CTP <=> 4-(Cytidine 5'-diphospho)-2-C-methyl-D-erythritol + Diphosphate (R05633, EC 2.7.7.60). Catalysed by 2-C-methyl-D-erythritol 4-phosphate cytidylyltransferase: FM020_08870.
4) 4-(Cytidine 5'-diphospho)-2-C-methyl-D-erythritol <=> 2-Phospho-4-(cytidine 5'-diphospho)-2-C-methyl-D-erythritol. 4-(Cytidine 5'-diphospho)-2-C-methyl-D-erythritol + ATP <=> 2-Phospho-4-(cytidine 5'-diphospho)-2-C-methyl-D-erythritol + ADP (R05634, EC 2.7.1.148). Catalysed by 4-diphosphocytidyl-2-C-methyl-D-erythritol kinase: ispE (FM020_11785).
5) 2-Phospho-4-(cytidine 5'-diphospho)-2-C-methyl-D-erythritol <=> 2-C-Methyl-D-erythritol 2,4-cyclodiphosphate. 2-Phospho-4-(cytidine 5'-diphospho)-2-C-methyl-D-erythritol <=> 2-C-Methyl-D-erythritol 2,4-cyclodiphosphate + CMP (R05637, EC 4.6.1.12). Catalysed by 2-C-methyl-D-erythritol 2,4-cyclodiphosphate synthase: ispF (FM020_08850).
6) 2-C-Methyl-D-erythritol 2,4-cyclodiphosphate <=> 1-Hydroxy-2-methyl-2-butenyl 4-diphosphate. 2-C-Methyl-D-erythritol 2,4-cyclodiphosphate + 2 Reduced ferredoxin <=> 1-Hydroxy-2-methyl-2-butenyl 4-diphosphate + H2O + 2 Oxidized ferredoxin (R08689, EC 1.17.7.1). Catalysed by (E)-4-hydroxy-3-methylbut-2-enyl-diphosphate synthase: ispG (FM020_01665). Alternatively: 1-Hydroxy-2-methyl-2-butenyl 4-diphosphate + H2O + Oxidized flavodoxin <=> 2-C-Methyl-D-erythritol 2,4-cyclodiphosphate + Reduced flavodoxin (R10859, EC 1.17.7.3). Catalysed by (E)-4-hydroxy-3-methylbut-2-enyl-diphosphate synthase: ispG.
7) 1-Hydroxy-2-methyl-2-butenyl 4-diphosphate <=> Isopentenyl diphosphate. 1-Hydroxy-2-methyl-2-butenyl 4-diphosphate + 2 Reduced ferredoxin + 2 H+ <=> Isopentenyl diphosphate + 2 Oxidized ferredoxin + H2O (R05884, EC 1.17.7.4). Catalysed by 4-hydroxy-3-methylbut-2-en-1-yl diphosphate reductase: ispH (FM020_00650).
8) Isopentenyl diphosphate <=> Dimethylallyl diphosphate. Reaction R01123. No gene is listed for this step.

## Pentose phosphate pathway (Pentose phosphate cycle) (module M00004, partly present)
1) beta-D-Glucose 6-phosphate <=> D-Glucono-1,5-lactone 6-phosphate. Reaction R02736 or R10907. No gene is listed for this step.
2) D-Glucono-1,5-lactone 6-phosphate <=> 6-Phospho-D-gluconate. Reaction R02035. No gene is listed for this step.
3) 6-Phospho-D-gluconate <=> D-Ribulose 5-phosphate. Reaction R01528 or R10221. No gene is listed for this step.
4) D-Ribulose 5-phosphate <=> D-Xylulose 5-phosphate. Reaction R01529 (FM020_02400), as in step 4 of module M00007.
5) From the product of step 3: D-Ribulose 5-phosphate <=> D-Ribose 5-phosphate. Reaction R01056 (rpiA), as in step 5 of module M00007.
6) D-Ribose 5-phosphate + D-Xylulose 5-phosphate <=> Sedoheptulose 7-phosphate + D-Glyceraldehyde 3-phosphate. Reaction R01641 (tkt), as in step 3 of module M00007.
7) Sedoheptulose 7-phosphate + D-Glyceraldehyde 3-phosphate <=> D-Erythrose 4-phosphate + D-Fructose 6-phosphate. Reaction R08575 (tal), as in step 2 of module M00007.
8) D-Erythrose 4-phosphate + D-Xylulose 5-phosphate <=> D-Fructose 6-phosphate + D-Glyceraldehyde 3-phosphate. Reaction R01067 (tkt), as in step 1 of module M00007.
9) D-Fructose 6-phosphate <=> alpha-D-Glucose 6-phosphate. alpha-D-Glucose 6-phosphate <=> D-Fructose 6-phosphate (R13199, EC 5.3.1.9). Catalysed by glucose-6-phosphate isomerase: FM020_15545.
10) alpha-D-Glucose 6-phosphate <=> beta-D-Glucose 6-phosphate (R02739, EC 5.3.1.9). Catalysed by glucose-6-phosphate isomerase: FM020_15545.

## Cobalamin biosynthesis, cobyrinate a,c-diamide => cobalamin (module M00122, partly present)
1) Cob(II)yrinate a,c diamide <=> Adenosyl cobyrinate a,c diamide. 2 ATP + 2 Cob(II)yrinate a,c diamide + [Reduced NADPH---hemoprotein reductase] <=> 2 Triphosphate + 2 Adenosyl cobyrinate a,c diamide + [Oxidized NADPH---hemoprotein reductase] (R12184, EC 2.5.1.17). Catalysed by cob(I)alamin adenosyltransferase: FM020_13235.
2) Adenosyl cobyrinate a,c diamide <=> Adenosyl cobyrinate hexaamide. Reaction R05225. No gene is listed for this step.
3) Adenosyl cobyrinate hexaamide <=> Adenosyl cobinamide. Reaction R07302. No gene is listed for this step.
4) Adenosyl cobinamide <=> Adenosyl cobinamide phosphate. Adenosyl cobinamide + ATP <=> Adenosyl cobinamide phosphate + ADP (R05221, EC 2.7.1.156). Catalysed by adenosylcobinamide kinase / adenosylcobinamide-phosphate guanylyltransferase: cobU (FM020_08550). Alternatively: Adenosyl cobinamide + GTP <=> Adenosyl cobinamide phosphate + GDP (R06558, EC 2.7.1.156). Catalysed by adenosylcobinamide kinase / adenosylcobinamide-phosphate guanylyltransferase: cobU.
5) Adenosyl cobinamide phosphate <=> Adenosine-GDP-cobinamide. Adenosyl cobinamide phosphate + GTP <=> Adenosine-GDP-cobinamide + Diphosphate (R05222, EC 2.7.7.62). Catalysed by adenosylcobinamide kinase / adenosylcobinamide-phosphate guanylyltransferase: cobU.
6) New starting compound: Dimethylbenzimidazole <=> N1-(5-Phospho-alpha-D-ribosyl)-5,6-dimethylbenzimidazole. Nicotinate D-ribonucleotide + Dimethylbenzimidazole <=> Nicotinate + N1-(5-Phospho-alpha-D-ribosyl)-5,6-dimethylbenzimidazole + H+ (R04148, EC 2.4.2.21). Catalysed by nicotinate-nucleotide--dimethylbenzimidazole phosphoribosyltransferase: cobT (FM020_08545).
7) N1-(5-Phospho-alpha-D-ribosyl)-5,6-dimethylbenzimidazole <=> alpha-Ribazole. N1-(5-Phospho-alpha-D-ribosyl)-5,6-dimethylbenzimidazole + H2O <=> alpha-Ribazole + Orthophosphate (R04594, EC 3.1.3.73). Catalysed by alpha-ribazole phosphatase: FM020_08540.
8) Adenosine-GDP-cobinamide + alpha-Ribazole <=> Cobamide coenzyme. Cobamide coenzyme + GMP <=> Adenosine-GDP-cobinamide + alpha-Ribazole (R05223, EC 2.7.8.26). Catalysed by adenosylcobinamide-GDP ribazoletransferase: FM020_08535.

## Trans-cinnamate degradation, trans-cinnamate => acetyl-CoA (module M00545, partly present)
1) trans-Cinnamate <=> cis-3-(3-Carboxyethenyl)-3,5-cyclohexadiene-1,2-diol. trans-Cinnamate + Oxygen + NADH + H+ <=> cis-3-(3-Carboxyethenyl)-3,5-cyclohexadiene-1,2-diol + NAD+ (R06783, EC 1.14.12.19). Catalysed by 3-phenylpropionate/trans-cinnamate dioxygenase ferredoxin reductase component: FM020_13930; 3-phenylpropionate/trans-cinnamate dioxygenase subunit alpha: FM020_13955; 3-phenylpropionate/trans-cinnamate dioxygenase subunit beta: FM020_13950; 3-phenylpropionate/trans-cinnamate dioxygenase ferredoxin component: FM020_13945.
2) cis-3-(3-Carboxyethenyl)-3,5-cyclohexadiene-1,2-diol <=> trans-2,3-Dihydroxycinnamate. cis-3-(3-Carboxyethenyl)-3,5-cyclohexadiene-1,2-diol + NAD+ <=> trans-2,3-Dihydroxycinnamate + NADH + H+ (R06785, EC 1.3.1.87). Catalysed by 2,3-dihydroxy-2,3-dihydrophenylpropionate dehydrogenase: hcaB (FM020_13940).
3) From the substrate of step 1: trans-Cinnamate <=> trans-3-Hydroxycinnamate. Reaction R06781. No gene is listed for this step.
4) trans-3-Hydroxycinnamate <=> trans-2,3-Dihydroxycinnamate. trans-3-Hydroxycinnamate + Oxygen + NADH + H+ <=> trans-2,3-Dihydroxycinnamate + H2O + NAD+ (R06787, EC 1.14.13.127). Catalysed by 3-(3-hydroxy-phenyl)propionate hydroxylase: FM020_06335, FM020_11530.
5) trans-2,3-Dihydroxycinnamate <=> 2-Hydroxy-6-ketononatrienedioate. trans-2,3-Dihydroxycinnamate + Oxygen <=> 2-Hydroxy-6-ketononatrienedioate (R06788, EC 1.13.11.16). Catalysed by 2,3-dihydroxyphenylpropionate 1,2-dioxygenase: FM020_09420, FM020_13935.
6) 2-Hydroxy-6-ketononatrienedioate <=> 2-Hydroxy-2,4-pentadienoate. Reaction R06789. No gene is listed for this step.
7) 2-Hydroxy-2,4-pentadienoate <=> 4-Hydroxy-2-oxopentanoate. 2-Hydroxy-2,4-pentadienoate + H2O <=> 4-Hydroxy-2-oxopentanoate (R02601, EC 4.2.1.80). Catalysed by 2-keto-4-pentenoate hydratase: FM020_06340, FM020_13990.
8) 4-Hydroxy-2-oxopentanoate <=> Acetaldehyde. Acetaldehyde + Pyruvate <=> 4-Hydroxy-2-oxopentanoate (R00750, EC 4.1.3.39). Catalysed by 4-hydroxy 2-oxovalerate aldolase: dmpG (FM020_06350); 4-hydroxy-2-oxovalerate/4-hydroxy-2-oxohexanoate aldolase: dmpG (FM020_13980).
9) Acetaldehyde <=> Acetyl-CoA. Acetaldehyde + CoA + NAD+ <=> Acetyl-CoA + NADH + H+ (R00228, EC 1.2.1.10). Catalysed by acetaldehyde dehydrogenase: FM020_06345; acetaldehyde/propanal dehydrogenase: FM020_13985.

## Formaldehyde assimilation, serine pathway (module M00346, partly present)
1) Glycine <=> L-Serine. 5,10-Methylenetetrahydrofolate + Glycine + H2O <=> Tetrahydrofolate + L-Serine (R00945, EC 2.1.2.1). Catalysed by glycine hydroxymethyltransferase: FM020_10690.
2) L-Serine <=> Hydroxypyruvate. Reaction R00588. No gene is listed for this step.
3) Hydroxypyruvate <=> D-Glycerate. D-Glycerate + NAD+ <=> Hydroxypyruvate + NADH + H+ (R01388, EC 1.1.1.29, 1.1.1.81). Catalysed by glycerate dehydrogenase: FM020_05715, FM020_14110; glyoxylate/hydroxypyruvate/2-ketogluconate reductase: FM020_09585; glyoxylate/hydroxypyruvate reductase: FM020_05675.
4) D-Glycerate <=> 2-Phospho-D-glycerate. D-Glycerate + ATP <=> 2-Phospho-D-glycerate + ADP (R08572, EC 2.7.1.165). Catalysed by glycerate 2-kinase: FM020_13695.
5) 2-Phospho-D-glycerate <=> Phosphoenolpyruvate. Reaction R00658 (FM020_08880), as in step 2 of module M00003.
6) Phosphoenolpyruvate <=> Oxaloacetate. Reaction R00345 (FM020_16145), as in step 3 of module M00173.
7) Oxaloacetate <=> (S)-Malate. Reaction R00342 (FM020_01365), as in step 10 of module M00009.
8) (S)-Malate <=> L-Malyl-CoA. Reaction R01256. No gene is listed for this step.
9) L-Malyl-CoA <=> Glyoxylate. Reaction R00473. No gene is listed for this step.
10) Glyoxylate <=> Glycine. Reaction R00588. No gene is listed for this step.

## De novo pyrimidine biosynthesis, glutamine (+ PRPP) => UMP (module M00051, partly present)
1) L-Glutamine <=> Carbamoyl phosphate. 2 ATP + L-Glutamine + HCO3- + H2O <=> 2 ADP + Orthophosphate + L-Glutamate + Carbamoyl phosphate (R00575, EC 6.3.5.5). Catalysed by carbamoyl-phosphate synthase large subunit: carB (FM020_03245); carbamoyl-phosphate synthase small subunit: carA (FM020_03250).
2) Carbamoyl phosphate <=> N-Carbamoyl-L-aspartate. Carbamoyl phosphate + L-Aspartate <=> Orthophosphate + N-Carbamoyl-L-aspartate (R01397, EC 2.1.3.2). Catalysed by aspartate carbamoyltransferase catalytic subunit: FM020_05595.
3) N-Carbamoyl-L-aspartate <=> (S)-Dihydroorotate. (S)-Dihydroorotate + H2O <=> N-Carbamoyl-L-aspartate (R01993, EC 3.5.2.3). Catalysed by dihydroorotase: pyrC (FM020_03845), FM020_05600.
4) (S)-Dihydroorotate <=> Orotate. (S)-Dihydroorotate + Quinone <=> Orotate + Hydroquinone (R01868, EC 1.3.5.2). Catalysed by dihydroorotate dehydrogenase: FM020_09610.
5) Orotate + 5-Phospho-alpha-D-ribose 1-diphosphate <=> Orotidine 5'-phosphate. Orotidine 5'-phosphate + Diphosphate <=> Orotate + 5-Phospho-alpha-D-ribose 1-diphosphate (R01870, EC 2.4.2.10). Catalysed by orotate phosphoribosyltransferase: pyrE (FM020_16540).
6) Orotidine 5'-phosphate <=> UMP. Orotidine 5'-phosphate <=> UMP + CO2 (R00965, EC 4.1.1.23). Catalysed by orotidine-5'-phosphate decarboxylase: pyrF (FM020_09220).

## Leucine degradation, leucine => acetoacetate + acetyl-CoA (module M00036, partly present)
1) L-Leucine <=> 4-Methyl-2-oxopentanoate. L-Leucine + 2-Oxoglutarate <=> 4-Methyl-2-oxopentanoate + L-Glutamate (R01090, EC 2.6.1.42). Catalysed by branched-chain amino acid aminotransferase: FM020_13400.
2) 4-Methyl-2-oxopentanoate + Enzyme N6-(lipoyl)lysine => [Dihydrolipoyllysine-residue (2-methylpropanoyl)transferase] S-(3-methylbutanoyl)dihydrolipoyllysine. Reaction R07601 then R07602. No gene is listed for this step.
3) [Dihydrolipoyllysine-residue (2-methylpropanoyl)transferase] S-(3-methylbutanoyl)dihydrolipoyllysine <=> 3-Methylbutanoyl-CoA + Enzyme N6-(dihydrolipoyl)lysine. Reaction R04097. No gene is listed for this step.
4) Enzyme N6-(dihydrolipoyl)lysine <=> Enzyme N6-(lipoyl)lysine. Reaction R07618 (FM020_01435, lpdA), as in step 6 of module M00009.
5) From the product of step 3: 3-Methylbutanoyl-CoA <=> 3-Methylcrotonyl-CoA. 3-Methylbutanoyl-CoA + FAD <=> 3-Methylcrotonyl-CoA + FADH2 (R04095, EC 1.3.8.4, 1.3.8.7). Catalysed by acyl-CoA dehydrogenase: FM020_02765, FM020_07805, FM020_08790; isovaleryl-CoA dehydrogenase: FM020_08005.
6) 3-Methylcrotonyl-CoA <=> 3-Methylglutaconyl-CoA. ATP + 3-Methylcrotonyl-CoA + HCO3- <=> ADP + Orthophosphate + 3-Methylglutaconyl-CoA (R04138, EC 6.4.1.4). Catalysed by 3-methylcrotonyl-CoA carboxylase alpha subunit: FM020_07990; 3-methylcrotonyl-CoA carboxylase beta subunit: FM020_08000.
7) 3-Methylglutaconyl-CoA <=> (S)-3-Hydroxy-3-methylglutaryl-CoA. (S)-3-Hydroxy-3-methylglutaryl-CoA <=> 3-Methylglutaconyl-CoA + H2O (R02085, EC 4.2.1.18). Catalysed by methylglutaconyl-CoA hydratase: FM020_07995.
8) (S)-3-Hydroxy-3-methylglutaryl-CoA <=> Acetoacetate. (S)-3-Hydroxy-3-methylglutaryl-CoA <=> Acetyl-CoA + Acetoacetate (R01360, EC 4.1.3.4). Catalysed by hydroxymethylglutaryl-CoA lyase: FM020_07985.

## Pyridoxal phosphate biosynthesis, erythrose-4P => pyridoxal-P (module M00124, partly present)
1) D-Erythrose 4-phosphate <=> 4-Phospho-D-erythronate. Reaction R01825. No gene is listed for this step.
2) 4-Phospho-D-erythronate <=> 2-Oxo-3-hydroxy-4-phosphobutanoate. 4-Phospho-D-erythronate + NAD+ <=> 2-Oxo-3-hydroxy-4-phosphobutanoate + NADH + H+ (R04210, EC 1.1.1.290). Catalysed by erythronate-4-phosphate dehydrogenase: FM020_04460.
3) 2-Oxo-3-hydroxy-4-phosphobutanoate <=> O-Phospho-4-hydroxy-L-threonine. O-Phospho-4-hydroxy-L-threonine + 2-Oxoglutarate <=> 2-Oxo-3-hydroxy-4-phosphobutanoate + L-Glutamate (R05085, EC 2.6.1.52). Catalysed by phosphoserine aminotransferase: serC.
4) O-Phospho-4-hydroxy-L-threonine <=> 2-Amino-3-oxo-4-phosphonooxybutyrate. O-Phospho-4-hydroxy-L-threonine + NAD+ <=> 2-Amino-3-oxo-4-phosphonooxybutyrate + NADH + H+ (R05681, EC 1.1.1.262). Catalysed by 4-hydroxythreonine-4-phosphate dehydrogenase: pdxA (FM020_13025).
5) 2-Amino-3-oxo-4-phosphonooxybutyrate <=> 3-Amino-2-oxopropyl phosphate. 2-Amino-3-oxo-4-phosphonooxybutyrate <=> 3-Amino-2-oxopropyl phosphate + CO2 (R07406, EC 1.1.1.262). Catalysed by 4-hydroxythreonine-4-phosphate dehydrogenase: pdxA.
6) 3-Amino-2-oxopropyl phosphate <=> Pyridoxine phosphate. 3-Amino-2-oxopropyl phosphate + 1-Deoxy-D-xylulose 5-phosphate <=> Pyridoxine phosphate + Orthophosphate + 2 H2O (R05838, EC 2.6.99.2). Catalysed by pyridoxine 5-phosphate synthase: pdxJ (FM020_04710).
7) Pyridoxine phosphate <=> Pyridoxal phosphate. Pyridoxine phosphate + Oxygen <=> Hydrogen peroxide + Pyridoxal phosphate (R00278, EC 1.4.3.5). Catalysed by pyridoxamine 5'-phosphate oxidase: pdxH (FM020_16640).

## Thiamine biosynthesis, prokaryotes, AIR (+ DXP/glycine) => TMP/TPP (module M00895, partly present)
1) Sulfur-carrier protein <=> Adenylyl-[sulfur-carrier protein]. Reaction R07459. No gene is listed for this step.
2) Adenylyl-[sulfur-carrier protein] <=> Thiocarboxy-[sulfur-carrier protein]. Reaction R07461. No gene is listed for this step.
3) New starting compound: Glycine <=> Iminoglycine. Glycine + Oxygen <=> Iminoglycine + Hydrogen peroxide (R07463, EC 1.4.3.19). Catalysed by glycine oxidase: FM020_02670.
4) 1-Deoxy-D-xylulose 5-phosphate + Iminoglycine + Thiocarboxy-[sulfur-carrier protein] <=> 2-[(2R,5Z)-2-Carboxy-4-methylthiazol-5(2H)-ylidene]ethyl phosphate. 1-Deoxy-D-xylulose 5-phosphate + Iminoglycine + Thiocarboxy-[sulfur-carrier protein] <=> 2-[(2R,5Z)-2-Carboxy-4-methylthiazol-5(2H)-ylidene]ethyl phosphate + Sulfur-carrier protein + 2 H2O (R10247, EC 2.8.1.10). Catalysed by thiazole synthase: FM020_09675.
5) 2-[(2R,5Z)-2-Carboxy-4-methylthiazol-5(2H)-ylidene]ethyl phosphate <=> 2-(2-Carboxy-4-methylthiazol-5-yl)ethyl phosphate. Reaction R09977. No gene is listed for this step.
